One subsystem of Lactobacillus kunkeei strain LAko (Tjmoutinho/Lactobacillus), a genome-scale metabolic model of Apilactobacillus kunkeei: 7 reactions and 4 genes.
The model file names no subsystems; reactions are grouped by the subsystem or pathway that their identifiers have in BiGG, VMH, KEGG or MetaCyc, so a group may be only a fragment of its pathway.

1. D-erythrose 4-phosphate:NAD+ oxidoreductase, EC 1.2.1.72
   H2O + NAD + D-Erythrose4-phosphate => NADH + 2 H+ + 4-Phosphoerythronate  (cytosol)
   Genes: 148814_._8_._peg_._415

2. ATP:pyridoxal 5'-phosphotransferase, EC 2.7.1.35
   ATP + Pyridoxal <=> ADP + Pyridoxal phosphate + H+  (cytosol)
   Genes: 148814_._8_._peg_._1281

3. O-Phospho-4-hydroxy-L-threonine phospho-lyase (adding water), EC 4.2.3.1
   H2O + 4-(Phosphonooxy)-threonine => Phosphate + 4-Hydroxy-L-threonine  (cytosol)
   Genes: 148814_._8_._peg_._1280

4. ATP:pyridoxine 5'-phosphotransferase, EC 2.7.1.-, 2.7.1.35
   ATP + Pyridoxol <=> ADP + H+ + Pyridoxine phosphate  (cytosol)
   Genes: 148814_._8_._peg_._1281

5. ATP:pyridoxal 5'-phosphotransferase, EC 2.7.1.35
   ATP + PM <=> ADP + H+ + Pyridoxamine phosphate  (cytosol)
   Genes: 148814_._8_._peg_._1281

6. O-Phospho-4-hydroxy-L-threonine:2-oxoglutarate aminotransferase, EC 2.6.1.52
   2-Oxoglutarate + 4-(Phosphonooxy)-threonine <=> L-Glutamate + 2-Oxo-3-hydroxy-4-phosphobutanoate  (cytosol)
   Genes: 148814_._8_._peg_._461

7. Pyridoxal 5-phosphate synthase
   L-Glutamine + Glyceraldehyde3-phosphate + D-Ribulose5-phosphate => 3 H2O + Phosphate + Pyridoxal phosphate + L-Glutamate + H+  (cytosol)

Subsystem: Vitamin B6 metabolism